A KEGG organism pathway
Organism: Labrenzia sp. VG12 (Prokaryotes > Bacteria > Alphaproteobacteria > Labrenzia)
Projected from a reference pathway through KEGG orthologs, so not all of it need apply to this organism.

[Reactions]
- L-Tryptophan => L-Formylkynurenine. L-Tryptophan + Oxygen <=> L-Formylkynurenine (R00678, EC 1.13.11.11). Catalysed by tryptophan 2,3-dioxygenase: kynA (CHH27_14955).
- L-Formylkynurenine => L-Kynurenine. L-Formylkynurenine + H2O <=> Formate + L-Kynurenine (R01959, EC 3.5.1.9). Catalysed by arylformamidase: CHH27_06695.
- 3-Hydroxy-L-kynurenine => 3-Hydroxyanthranilate. 3-Hydroxy-L-kynurenine + H2O <=> 3-Hydroxyanthranilate + L-Alanine (R02668, EC 3.7.1.3). Catalysed by kynureninase: kynU (CHH27_24635), CHH27_27230.
- 5-Hydroxy-L-tryptophan => Serotonin. 5-Hydroxy-L-tryptophan <=> Serotonin + CO2 (R02701, EC 4.1.1.28). Catalysed by aromatic-L-amino-acid/L-tryptophan decarboxylase: CHH27_13925.
- L-Tryptophan => Tryptamine. L-Tryptophan <=> Tryptamine + CO2 (R00685, EC 4.1.1.105, 4.1.1.28). Catalysed by aromatic-L-amino-acid/L-tryptophan decarboxylase: CHH27_13925.
- 3-Hydroxyanthranilate => Cinnavalininate. 2 3-Hydroxyanthranilate + 4 Oxygen <=> Cinnavalininate + 2 Superoxide + 2 Hydrogen peroxide + 2 H+ (R02670, EC 1.11.1.21). Catalysed by catalase-peroxidase: katG (CHH27_00260).
- Indole-3-acetaldehyde => Indole-3-acetate. Indole-3-acetaldehyde + NAD+ + H2O <=> Indole-3-acetate + NADH + H+ (R02678, EC 1.2.1.3). Catalysed by aldehyde dehydrogenase (NAD+): CHH27_01560, CHH27_09460, CHH27_26505, CHH27_14555, CHH27_17030.
- 3-Indoleacetonitrile => (Indol-3-yl)acetamide. (Indol-3-yl)acetamide <=> 3-Indoleacetonitrile + H2O (R04020, EC 4.2.1.84). Catalysed by nitrile hydratase subunit alpha: nthA (CHH27_01070); nitrile hydratase subunit beta: nthB (CHH27_01065).
- L-Formylkynurenine => Formylanthranilate. L-Formylkynurenine + H2O <=> Formylanthranilate + L-Alanine (R03936, EC 3.7.1.3). Catalysed by kynureninase: kynU, CHH27_27230.
- Formylanthranilate => Anthranilate. Formylanthranilate + H2O <=> Formate + Anthranilate (R00988, EC 3.5.1.9). Catalysed by arylformamidase: CHH27_06695.
- L-Kynurenine => Anthranilate. L-Kynurenine + H2O <=> Anthranilate + L-Alanine (R00987, EC 3.7.1.3). Catalysed by kynureninase: kynU, CHH27_27230.
- 3-Hydroxykynurenamine => 4,8-Dihydroxyquinoline. 3-Hydroxykynurenamine + Oxygen <=> 4,8-Dihydroxyquinoline + Ammonia + Hydrogen peroxide (R04907, EC 1.4.3.4). Catalysed by monoamine oxidase: CHH27_10325.
- 2-Oxoadipate => Glutaryl-CoA. 2-Oxoadipate + CoA + NAD+ <=> Glutaryl-CoA + CO2 + NADH + H+ (R01933, EC 1.2.1.-). Catalysed by dihydrolipoyl dehydrogenase: lpdA (CHH27_06230), lpdA (CHH27_16140), CHH27_21955; 2-oxoglutarate dehydrogenase E2 component (dihydrolipoamide succinyltransferase): CHH27_21935.
- Glutaryl-CoA => Crotonoyl-CoA. Glutaryl-CoA + Electron-transferring flavoprotein <=> Crotonoyl-CoA + Reduced electron-transferring flavoprotein + CO2 (R02488, EC 1.3.8.6). Catalysed by glutaryl-CoA dehydrogenase: CHH27_20905.
- Crotonoyl-CoA => (S)-3-Hydroxybutanoyl-CoA. (S)-3-Hydroxybutanoyl-CoA <=> Crotonoyl-CoA + H2O (R03026, EC 4.2.1.17). Catalysed by enoyl-CoA hydratase: CHH27_21430; 3-hydroxyacyl-CoA dehydrogenase / enoyl-CoA hydratase / 3-hydroxybutyryl-CoA epimerase: CHH27_26870.
- (S)-3-Hydroxybutanoyl-CoA => Acetoacetyl-CoA. (S)-3-Hydroxybutanoyl-CoA + NAD+ <=> Acetoacetyl-CoA + NADH + H+ (R01975, EC 1.1.1.35). Catalysed by 3-hydroxyacyl-CoA dehydrogenase / enoyl-CoA hydratase / 3-hydroxybutyryl-CoA epimerase: CHH27_26870.
- Acetoacetyl-CoA => Acetyl-CoA. 2 Acetyl-CoA <=> CoA + Acetoacetyl-CoA (R00238, EC 2.3.1.9). Catalysed by acetyl-CoA C-acetyltransferase: CHH27_26875, CHH27_24785, CHH27_20320, CHH27_18845, CHH27_19085.
- 5-Hydroxy-N-formylkynurenine => 5-Hydroxykynurenine. 5-Hydroxy-N-formylkynurenine + H2O <=> 5-Hydroxykynurenine + Formate (R04911, EC 3.5.1.9). Catalysed by arylformamidase: CHH27_06695.
- 5-Hydroxykynurenine => 5-Hydroxykynurenamine. 5-Hydroxykynurenamine + CO2 <=> 5-Hydroxykynurenine (R04909, EC 4.1.1.28). Catalysed by aromatic-L-amino-acid/L-tryptophan decarboxylase: CHH27_13925.
- 5-Hydroxykynurenamine => 4,6-Dihydroxyquinoline. 5-Hydroxykynurenamine + H2O + Oxygen <=> 4,6-Dihydroxyquinoline + Ammonia + Hydrogen peroxide + H2O (R04908, EC 1.4.3.4). Catalysed by monoamine oxidase: CHH27_10325.
- Serotonin => 5-Hydroxyindoleacetaldehyde. Serotonin + H2O + Oxygen <=> 5-Hydroxyindoleacetaldehyde + Ammonia + Hydrogen peroxide (R02908, EC 1.4.3.4). Catalysed by monoamine oxidase: CHH27_10325.
- 5-Hydroxyindoleacetaldehyde => 5-Hydroxyindoleacetate. 5-Hydroxyindoleacetaldehyde + NAD+ + H2O <=> 5-Hydroxyindoleacetate + H+ + NADH (R04903, EC 1.2.1.3). Catalysed by aldehyde dehydrogenase (NAD+): CHH27_01560, CHH27_09460, CHH27_26505, CHH27_14555, CHH27_17030.
- Tryptamine => Indole-3-acetaldehyde. Tryptamine + H2O + Oxygen <=> Indole-3-acetaldehyde + Ammonia + Hydrogen peroxide (R02173, EC 1.4.3.4). Catalysed by monoamine oxidase: CHH27_10325.

Name of this pathway: Tryptophan metabolism - Labrenzia sp. VG12
KEGG pathway labr00380
Class: Metabolism > Amino acid metabolism
